One subsystem of KBase model GCF_000020625.1, a genome-scale metabolic model of Prosthecochloris aestuarii DSM 271: 30 reactions and 11 genes.
The model file names no subsystems; reactions are grouped by the subsystem or pathway that their identifiers have in BiGG, VMH, KEGG or MetaCyc, so a group may be only a fragment of its pathway.

1. biotin-carboxyl-carrier-protein:carbon-dioxide ligase (ADP-forming), EC 6.3.4.14
   ATP + H2CO3 + Holo-[carboxylase] ⇌ ADP + Phosphate + H+ + Carboxybiotin-carboxyl-carrier protein  (cytosol)
   Genes: PAES_RS01460 and PAES_RS01465 and PAES_RS10905

2. Dodecanoyl-[acyl-carrier protein]:malonyl-CoA C-acyltransferase(decarboxylating, oxoacyl- and enoyl-reducing), EC 1.3.1.9, 2.3.1.86
   NADH + 2 H+ + (2E)-Dodecenoyl-[acp] → NAD + Dodecanoyl-ACP  (cytosol)
   Genes: PAES_RS08385

3. dodecanoyl-[acyl-carrier-protein]:malonyl-[acyl-carrier-protein] C-acyltransferase (decarboxylating), EC 2.3.1.179, 2.3.1.180, 2.3.1.41
   Dodecanoyl-ACP + Malonyl-acyl-carrierprotein- → CO2 + 3-oxotetradecanoyl-acp + ACP  (cytosol)
   Genes: PAES_RS00890 and PAES_RS00870

4. (3R)-3-Hydroxytetradecanoyl-[acyl-carrier-protein]:NADP+ oxidoreductase, EC 1.1.1.100, 2.3.1.85, 2.3.1.86
   NADP + HMA ⇌ NADPH + 3-oxotetradecanoyl-acp  (cytosol)
   Genes: PAES_RS00880 and PAES_RS05270

5. [Acyl-carrier-protein] acetyltransferase
   CoA + H+ + hexadecanoyl-acp ⇌ Palmitoyl-CoA + ACP  (cytosol)
   Genes: PAES_RS00885

6. Malonyl-CoA:[acyl-carrier-protein] S-malonyltransferase, EC 2.3.1.39, 2.3.1.85, 2.3.1.86
   H+ + Malonyl-CoA + ACP ⇌ CoA + Malonyl-acyl-carrierprotein-  (cytosol)
   Genes: PAES_RS00885

7. butyryl-[acyl-carrier protein]:malonyl-[acyl-carrier-protein] C-acyltransferase (decarboxylating), EC 2.3.1.179, 2.3.1.180, 2.3.1.41
   Butyryl-ACP + Malonyl-acyl-carrierprotein- → CO2 + 3-Oxohexanoyl-[acp] + ACP  (cytosol)
   Genes: PAES_RS00890 and PAES_RS00870

8. (3R)-3-Hydroxyhexanoyl-[acyl-carrier-protein]:NADP+ oxidoreductase, EC 1.1.1.100, 2.3.1.85, 2.3.1.86
   NADP + D-3-Hydroxyhexanoyl-[acp] ⇌ NADPH + 3-Oxohexanoyl-[acp]  (cytosol)
   Genes: PAES_RS00880 and PAES_RS05270

9. acetyl-CoA:[acyl-carrier-protein] S-acetyltransferase, EC 2.3.1.179, 2.3.1.180, 2.3.1.38
   Acetyl-CoA + ACP ⇌ CoA + Acetyl-ACP  (cytosol)
   Genes: PAES_RS00890 and PAES_RS00870

10. Acyl-[acyl-carrier-protein]:malonyl-[acyl-carrier-protein] C-acyltransferase (decarboxylating), EC 2.3.1.179, 2.3.1.180, 2.3.1.41
   Malonyl-acyl-carrierprotein- + Acetyl-ACP → CO2 + Acetoacetyl-ACP + ACP  (cytosol)
   Genes: PAES_RS00890 and PAES_RS00870

11. (3R)-3-Hydroxybutanoyl-[acyl-carrier protein]:NADP+ oxidoreductase, EC 1.1.1.100, 2.3.1.85, 2.3.1.86
   NADP + (R)-3-Hydroxybutanoyl-[acyl-carrier protein] ⇌ NADPH + Acetoacetyl-ACP  (cytosol)
   Genes: PAES_RS00880 and PAES_RS05270

12. fatty-acyl-ACP synthase (n-C14:0ACP), mitochondrial
   H2O + 2 NADP + CO2 + Myristoyl-ACP + ACP → 2 NADPH + 2 H+ + Dodecanoyl-ACP + Malonyl-acyl-carrierprotein-  (cytosol)

13. hexanoyl-[acyl-carrier protein]:malonyl-[acyl-carrier-protein] C-acyltransferase (decarboxylating), EC 2.3.1.179, 2.3.1.180, 2.3.1.41
   H+ + Hexanoyl-ACP + Malonyl-acyl-carrierprotein- → CO2 + 3-oxooctanoyl-acp + ACP  (cytosol)
   Genes: PAES_RS00890 and PAES_RS00870

14. (3R)-3-Hydroxyoctanoyl-[acyl-carrier-protein]:NADP+ oxidoreductase, EC 1.1.1.100, 2.3.1.85, 2.3.1.86
   NADP + (R)-3-Hydroxyoctanoyl-[acyl-carrier protein] ⇌ NADPH + H+ + 3-oxooctanoyl-acp  (cytosol)
   Genes: PAES_RS00880 and PAES_RS05270

15. Decanoyl-[acyl-carrier protein]:malonyl-[acyl-carrier-protein] C-acyltransferase (decarboxylating), EC 2.3.1.179, 2.3.1.180, 2.3.1.41
   Decanoyl-ACP + Malonyl-acyl-carrierprotein- → CO2 + 3-oxododecanoyl-acp + ACP  (cytosol)
   Genes: PAES_RS00890 and PAES_RS00870

16. (3R)-3-Hydroxydodecanoyl-[acyl-carrier-protein]:NADP+ oxidoreductase, EC 1.1.1.100, 2.3.1.85, 2.3.1.86
   NADP + D-3-Hydroxydodecanoyl-[acp] ⇌ NADPH + 3-oxododecanoyl-acp  (cytosol)
   Genes: PAES_RS00880 and PAES_RS05270

17. Tetradecanoyl-[acyl-carrier protein]:malonyl-[acyl-carrier-protein] C-acyltransferase (decarboxylating), EC 2.3.1.179, 2.3.1.180, 2.3.1.41
   Myristoyl-ACP + Malonyl-acyl-carrierprotein- → CO2 + 3-oxohexadecanoyl-acp + ACP  (cytosol)
   Genes: PAES_RS00890 and PAES_RS00870

18. (3R)-3-Hydroxypalmitoyl-[acyl-carrier-protein]:NADP+ oxidoreductase, EC 1.1.1.100, 2.3.1.85, 2.3.1.86
   NADP + R-3-hydroxypalmitoyl-acyl-carrierprotein- ⇌ NADPH + 3-oxohexadecanoyl-acp  (cytosol)
   Genes: PAES_RS00880 and PAES_RS05270

19. Octanoyl-[acyl-carrier protein]:malonyl-[acyl-carrier-protein] C-acyltransferase (decarboxylating), EC 2.3.1.179, 2.3.1.180, 2.3.1.41
   Octanoyl-ACP + Malonyl-acyl-carrierprotein- → CO2 + 3-oxodecanoyl-acp + ACP  (cytosol)
   Genes: PAES_RS00890 and PAES_RS00870

20. (3R)-3-Hydroxydecanoyl-[acyl-carrier-protein]:NADP+ oxidoreductase, EC 1.1.1.100, 2.3.1.85, 2.3.1.86
   NADP + (R)-3-Hydroxydecanoyl-[acyl-carrier protein] ⇌ NADPH + H+ + 3-oxodecanoyl-acp  (cytosol)
   Genes: PAES_RS00880 and PAES_RS05270

21. Decanoyl-[acyl-carrier protein]:malonyl-CoA C-acyltransferase(decarboxylating, oxoacyl- and enoyl-reducing), EC 1.3.1.9, 2.3.1.86
   NADH + 2 H+ + (2E)-Decenoyl-[acp] → NAD + Decanoyl-ACP  (cytosol)
   Genes: PAES_RS08385

22. Butyryl-[acyl-carrier protein]:malonyl-CoA C-acyltransferase(decarboxylating, oxoacyl- and enoyl-reducing), EC 1.3.1.9, 2.3.1.86
   NADH + 2 H+ + But-2-enoyl-[acyl-carrier protein] → NAD + Butyryl-ACP  (cytosol)
   Genes: PAES_RS08385

23. rxn07579, EC 1.3.1.-, 1.3.1.9
   NADH + H+ + (2E)-Octadecenoyl-[acp] ⇌ NAD + Stearoyl-[acyl-carrier protein]  (cytosol)
   Genes: PAES_RS08385

24. fatty-acid--CoA ligase (hexadecenoate), peroxisomal
   ATP + CoA + hexadecenoate ⇌ PPi + AMP + Hexadecenoyl-CoA  (cytosol)
   Genes: PAES_RS05130 and PAES_RS05290

25. Octanoyl-[acyl-carrier protein]:malonyl-CoA C-acyltransferase(decarboxylating, oxoacyl- and enoyl-reducing), EC 1.3.1.9, 2.3.1.86
   NADH + H+ + (2E)-Octenoyl-[acp] → NAD + Octanoyl-ACP  (cytosol)
   Genes: PAES_RS08385

26. Palmitate:CoA ligase (AMP-forming), EC 6.2.1.3
   ATP + CoA + Palmitate → PPi + AMP + H+ + Palmitoyl-CoA  (cytosol)
   Genes: PAES_RS05130 and PAES_RS05290

27. Hexadecanoyl-[acyl-carrier protein]:malonyl-CoA C-acyltransferase(decarboxylating, oxoacyl- and enoyl-reducing), EC 1.3.1.9, 2.3.1.86
   NADH + H+ + (2E)-Hexadecenoyl-[acp] → NAD + hexadecanoyl-acp  (cytosol)
   Genes: PAES_RS08385

28. Tetradecanoyl-[acyl-carrier protein]:malonyl-CoA C-acyltransferase(decarboxylating, oxoacyl- and enoyl-reducing), EC 1.3.1.9, 2.3.1.86
   NADH + 2 H+ + (2E)-Tetradecenoyl-[acp] → NAD + Myristoyl-ACP  (cytosol)
   Genes: PAES_RS08385

29. Hexanoyl-[acyl-carrier protein]:malonyl-CoA C-acyltransferase(decarboxylating, oxoacyl- and enoyl-reducing), EC 1.3.1.9, 2.3.1.86
   NADH + H+ + (2E)-Hexenoyl-[acp] → NAD + Hexanoyl-ACP  (cytosol)
   Genes: PAES_RS08385

30. Myristicoyl-CoA desaturase (n-C14:0CoA -> n-C14:1CoA)
   2 H2O + NADP + Tetradecenoyl-CoA → NADPH + O2 + 2 H+ + Myristoyl-CoA  (cytosol)

Subsystem: Fatty acid biosynthesis